Pathway: Glycerophospholipid metabolism - Xylella fastidiosa subsp. fastidiosa GB514
KEGG pathway xff00564
Organism: Xylella fastidiosa subsp. fastidiosa GB514 (Prokaryotes > Bacteria > other Gammaproteobacteria > Xylella)
The steps and any description are KEGG's general ones. This genome's genes are matched to them by orthology.
Class: Metabolism > Lipid metabolism

## Phosphatidylethanolamine (PE) biosynthesis, PA => PS => PE (module M00093, complete in this genome)
1. Phosphatidate => CDP-diacylglycerol. CTP + Phosphatidate <=> Diphosphate + CDP-diacylglycerol (R01799, EC 2.7.7.41). Catalysed by phosphatidate cytidylyltransferase: XFLM_07040.
2. CDP-diacylglycerol => Phosphatidylserine. CDP-diacylglycerol + L-Serine <=> CMP + Phosphatidylserine (R01800, EC 2.7.8.8). Catalysed by CDP-diacylglycerol---serine O-phosphatidyltransferase: XFLM_02455.
3. Phosphatidylserine => Phosphatidylethanolamine. Phosphatidylserine <=> Phosphatidylethanolamine + CO2 (R02055, EC 4.1.1.65). Catalysed by phosphatidylserine decarboxylase: psd (XFLM_08545).

## Further reactions
1,2-Diacyl-sn-glycerol => Phosphatidate. ATP + 1,2-Diacyl-sn-glycerol <=> ADP + Phosphatidate (R02240, EC 2.7.1.107). Catalysed by diacylglycerol kinase (ATP): XFLM_00950.
sn-Glycerol 3-phosphate <=> Glycerone phosphate. sn-Glycerol 3-phosphate + NAD+ <=> Glycerone phosphate + NADH + H+ (R00842, EC 1.1.1.94). Catalysed by glycerol-3-phosphate dehydrogenase (NAD(P)+): gpsA (XFLM_11090).
sn-Glycerol 3-phosphate <=> Glycerone phosphate. sn-Glycerol 3-phosphate + NADP+ <=> Glycerone phosphate + NADPH + H+ (R00844, EC 1.1.1.94). Catalysed by glycerol-3-phosphate dehydrogenase (NAD(P)+): gpsA.
sn-Glycerol 3-phosphate <=> Glycerone phosphate. sn-Glycerol 3-phosphate + FAD <=> Glycerone phosphate + FADH2 (R00848, EC 1.1.5.3). Catalysed by glycerol-3-phosphate dehydrogenase: glpD (XFLM_00605).
sn-Glycerol 3-phosphate => 1-Acyl-sn-glycerol 3-phosphate. sn-Glycerol 3-phosphate + Acyl-CoA <=> 1-Acyl-sn-glycerol 3-phosphate + CoA (R00851, EC 2.3.1.15). Catalysed by glycerol-3-phosphate O-acyltransferase: XFLM_06965.
CDP-diacylglycerol => Phosphatidylglycerophosphate. CDP-diacylglycerol + sn-Glycerol 3-phosphate <=> CMP + Phosphatidylglycerophosphate (R01801, EC 2.7.8.5). Catalysed by CDP-diacylglycerol---glycerol-3-phosphate 3-phosphatidyltransferase: XFLM_00735.
Phosphatidylglycerophosphate => Phosphatidylglycerol. Phosphatidylglycerophosphate + H2O <=> Phosphatidylglycerol + Orthophosphate (R02029, EC 3.1.3.27). Catalysed by phosphatidylglycerophosphatase C: XFLM_06160.

## Modules complete in this genome
Phosphatidylethanolamine (PE) biosynthesis, PA => PS => PE (M00093)
